Pathway: Nucleotide metabolism - Aristaeella hokkaidonensis
KEGG pathway ahc01232
Organism: Aristaeella hokkaidonensis (Prokaryotes > Bacteria > Clostridia > Aristaeella)
Genes are placed on KEGG's reference pathway by orthology. The organism may not use every step.
Only part of this genome's gene assignments is listed here.
Class: Pathway map

[Guanine ribonucleotide biosynthesis, IMP => GDP,GTP (module M00050, partly present)]
Step 1: IMP => Xanthosine 5'-phosphate. IMP + NAD+ + H2O <=> Xanthosine 5'-phosphate + NADH + H+ (R01130, EC 1.1.1.205). Catalysed by IMP dehydrogenase: guaB (JYE49_03170).
Step 2: Xanthosine 5'-phosphate => GMP. ATP + Xanthosine 5'-phosphate + Ammonia <=> AMP + Diphosphate + GMP (R01230, EC 6.3.5.2). Catalysed by GMP synthase (glutamine-hydrolysing): guaA (JYE49_00495), guaA (JYE49_14770). Alternatively: ATP + Xanthosine 5'-phosphate + L-Glutamine + H2O <=> AMP + Diphosphate + GMP + L-Glutamate (R01231, EC 6.3.5.2). Catalysed by GMP synthase (glutamine-hydrolysing): guaA.
Step 3: GMP <=> GDP. ATP + GMP <=> ADP + GDP (R00332, EC 2.7.4.8). Catalysed by guanylate kinase: gmk (JYE49_05340).
Step 4: GDP <=> GTP. Reaction R00330.

[Adenine ribonucleotide biosynthesis, IMP => ADP,ATP (module M00049, partly present)]
Step 1: IMP => N6-(1,2-Dicarboxyethyl)-AMP. GTP + IMP + L-Aspartate <=> GDP + Orthophosphate + N6-(1,2-Dicarboxyethyl)-AMP (R01135, EC 6.3.4.4). Catalysed by adenylosuccinate synthase: JYE49_01490, JYE49_11940.
Step 2: N6-(1,2-Dicarboxyethyl)-AMP => AMP. N6-(1,2-Dicarboxyethyl)-AMP <=> Fumarate + AMP (R01083, EC 4.3.2.2). Catalysed by adenylosuccinate lyase: JYE49_01495.
Step 3: AMP <=> ADP. ATP + AMP <=> 2 ADP (R00127, EC 2.7.4.3). Catalysed by adenylate kinase: JYE49_08285.
Step 4: ADP <=> ATP. Reaction R00331.

[Pyrimidine ribonucleotide biosynthesis, UMP => UDP/UTP,CDP/CTP (module M00052, partly present)]
Step 1: UMP <=> UDP. ATP + UMP <=> ADP + UDP (R00158, EC 2.7.4.22). Catalysed by uridylate kinase: JYE49_00515.
Step 2: UDP <=> UTP. Reaction R00156.
Step 3: UTP => CTP. ATP + UTP + Ammonia <=> ADP + Orthophosphate + CTP (R00571, EC 6.3.4.2). Catalysed by CTP synthase: JYE49_00075. Alternatively: ATP + UTP + L-Glutamine + H2O <=> ADP + Orthophosphate + CTP + L-Glutamate (R00573, EC 6.3.4.2). Catalysed by CTP synthase: JYE49_00075.
Step 4: CTP <=> CDP. Reaction R00570.

[Guanine ribonucleotide degradation, GMP => Urate (module M00959, partly present)]
Step 1: GMP => Guanosine. GMP + H2O <=> Guanosine + Orthophosphate (R01227, EC 3.1.3.5). Catalysed by 5'/3'-nucleotidase: surE (JYE49_03610); 5'-nucleotidase / UDP-sugar diphosphatase: JYE49_14385.
Step 2: Guanosine <=> Guanine. Guanosine + Orthophosphate <=> Guanine + alpha-D-Ribose 1-phosphate (R02147, EC 2.4.2.1). Catalysed by purine-nucleoside phosphorylase: deoD (JYE49_04575).
Step 3: Guanine => Xanthine. Reaction R01676.
Step 4: Xanthine => Urate. Reaction R02103 or R02107.

[Further reactions]
dUTP => dUMP. dUTP + H2O <=> dUMP + Diphosphate (R02100, EC 3.6.1.23). Catalysed by dUTP diphosphatase: JYE49_10375.
dUMP => dTMP. 5,10-Methylenetetrahydrofolate + dUMP + NADPH + H+ <=> Tetrahydrofolate + dTMP + NADP+ (R06613, EC 2.1.1.148). Catalysed by thymidylate synthase (FAD): JYE49_04520.
IMP => Inosine. IMP + H2O <=> Inosine + Orthophosphate (R01126, EC 3.1.3.5). Catalysed by 5'/3'-nucleotidase: surE; 5'-nucleotidase / UDP-sugar diphosphatase: JYE49_14385.
AMP => Adenosine. AMP + H2O <=> Adenosine + Orthophosphate (R00183, EC 3.1.3.5). Catalysed by 5'/3'-nucleotidase: surE; 5'-nucleotidase / UDP-sugar diphosphatase: JYE49_14385.
Inosine <=> Hypoxanthine. Inosine + Orthophosphate <=> Hypoxanthine + alpha-D-Ribose 1-phosphate (R01863, EC 2.4.2.1). Catalysed by purine-nucleoside phosphorylase: deoD.
Adenine <=> AMP. AMP + Diphosphate <=> Adenine + 5-Phospho-alpha-D-ribose 1-diphosphate (R00190, EC 2.4.2.7). Catalysed by adenine phosphoribosyltransferase: JYE49_06755.
Hypoxanthine => IMP. IMP + Diphosphate <=> Hypoxanthine + 5-Phospho-alpha-D-ribose 1-diphosphate (R01132, EC 2.4.2.8). Catalysed by hypoxanthine phosphoribosyltransferase: hpt (JYE49_05405).
dGTP => Deoxyguanosine. dGTP + H2O <=> Deoxyguanosine + Triphosphate (R01856, EC 3.1.5.1). Catalysed by dGTPase: JYE49_03580.
dGMP => Deoxyguanosine. dGMP + H2O <=> Deoxyguanosine + Orthophosphate (R01968, EC 3.1.3.5, 3.1.3.89). Catalysed by 5'/3'-nucleotidase: surE; 5'-deoxynucleotidase: yfbR (JYE49_01640); 5'-nucleotidase / UDP-sugar diphosphatase: JYE49_14385.
Deoxyguanosine <=> Guanine. Deoxyguanosine + Orthophosphate <=> Guanine + 2-Deoxy-D-ribose 1-phosphate (R01969, EC 2.4.2.1). Catalysed by purine-nucleoside phosphorylase: deoD.
Guanine => GMP. GMP + Diphosphate <=> Guanine + 5-Phospho-alpha-D-ribose 1-diphosphate (R01229, EC 2.4.2.22, 2.4.2.8). Catalysed by hypoxanthine phosphoribosyltransferase: hpt; xanthine phosphoribosyltransferase: JYE49_07430.
dGMP <=> dGDP. ATP + dGMP <=> ADP + dGDP (R02090, EC 2.7.4.8). Catalysed by guanylate kinase: gmk.
Uracil => UMP. UMP + Diphosphate <=> Uracil + 5-Phospho-alpha-D-ribose 1-diphosphate (R00966, EC 2.4.2.9). Catalysed by uracil phosphoribosyltransferase: upp (JYE49_04390); pyrimidine operon attenuation protein / uracil phosphoribosyltransferase: pyrR (JYE49_05050).
UMP => Uridine. UMP + H2O <=> Uridine + Orthophosphate (R00963, EC 3.1.3.5). Catalysed by 5'/3'-nucleotidase: surE; 5'-nucleotidase / UDP-sugar diphosphatase: JYE49_14385.
Uridine => UMP. ATP + Uridine <=> ADP + UMP (R00964, EC 2.7.1.48). Catalysed by uridine kinase: JYE49_01320, udk (JYE49_05600).
Uridine => UMP. GTP + Uridine <=> GDP + UMP (R00968, EC 2.7.1.48). Catalysed by uridine kinase: JYE49_01320, udk.
Uridine <=> Uracil. Uridine + Orthophosphate <=> Uracil + alpha-D-Ribose 1-phosphate (R01876, EC 2.4.2.2). Catalysed by pyrimidine-nucleoside phosphorylase: JYE49_11930.
CMP => Cytidine. CMP + H2O <=> Cytidine + Orthophosphate (R00511, EC 3.1.3.5). Catalysed by 5'/3'-nucleotidase: surE; 5'-nucleotidase / UDP-sugar diphosphatase: JYE49_14385.
Cytidine => CMP. ATP + Cytidine <=> ADP + CMP (R00513, EC 2.7.1.48). Catalysed by uridine kinase: JYE49_01320, udk.
CMP <=> CDP. ATP + CMP <=> ADP + CDP (R00512, EC 2.7.4.25). Catalysed by CMP/dCMP kinase: JYE49_01650.
Cytidine => CMP. GTP + Cytidine <=> GDP + CMP (R00517, EC 2.7.1.48). Catalysed by uridine kinase: JYE49_01320, udk.
Cytidine <=> Cytosine. Cytidine + Orthophosphate <=> Cytosine + alpha-D-Ribose 1-phosphate (R02296, EC 2.4.2.2). Catalysed by pyrimidine-nucleoside phosphorylase: JYE49_11930.
dCMP => dUMP. dCMP + H2O <=> dUMP + Ammonia (R01663, EC 3.5.4.12). Catalysed by dCMP deaminase: JYE49_07355.
dUMP => Deoxyuridine. dUMP + H2O <=> Deoxyuridine + Orthophosphate (R02102, EC 3.1.3.5, 3.1.3.89). Catalysed by 5'/3'-nucleotidase: surE; 5'-deoxynucleotidase: yfbR; 5'-nucleotidase / UDP-sugar diphosphatase: JYE49_14385.
Deoxyuridine => dUMP. ATP + Deoxyuridine <=> ADP + dUMP (R02099, EC 2.7.1.21). Catalysed by thymidine kinase: JYE49_13185.
dCMP => Deoxycytidine. dCMP + H2O <=> Deoxycytidine + Orthophosphate (R01664, EC 3.1.3.5, 3.1.3.89). Catalysed by 5'/3'-nucleotidase: surE; 5'-deoxynucleotidase: yfbR; 5'-nucleotidase / UDP-sugar diphosphatase: JYE49_14385.
dCMP <=> dCDP. ATP + dCMP <=> ADP + dCDP (R01665, EC 2.7.4.25). Catalysed by CMP/dCMP kinase: JYE49_01650.
dTMP => Thymidine. dTMP + H2O <=> Thymidine + Orthophosphate (R01569, EC 3.1.3.5, 3.1.3.89). Catalysed by 5'/3'-nucleotidase: surE; 5'-deoxynucleotidase: yfbR; 5'-nucleotidase / UDP-sugar diphosphatase: JYE49_14385.
Thymidine => dTMP. ATP + Thymidine <=> ADP + dTMP (R01567, EC 2.7.1.21). Catalysed by thymidine kinase: JYE49_13185.
Thymidine <=> Thymine. Thymidine + Orthophosphate <=> Thymine + 2-Deoxy-D-ribose 1-phosphate (R01570, EC 2.4.2.2). Catalysed by pyrimidine-nucleoside phosphorylase: JYE49_11930.
dTTP => dTMP. dTTP + H2O <=> dTMP + Diphosphate (R11323, EC 3.6.1.-). Catalysed by nucleoside triphosphate pyrophosphatase: maf (JYE49_04930).
Adenosine <=> Adenine. Adenosine + Orthophosphate <=> Adenine + alpha-D-Ribose 1-phosphate (R01561, EC 2.4.2.1). Catalysed by purine-nucleoside phosphorylase: deoD.
Xanthine => Xanthosine 5'-phosphate. Xanthosine 5'-phosphate + Diphosphate <=> Xanthine + 5-Phospho-alpha-D-ribose 1-diphosphate (R02142, EC 2.4.2.22, 2.4.2.8). Catalysed by hypoxanthine phosphoribosyltransferase: hpt; xanthine phosphoribosyltransferase: JYE49_07430.
Xanthosine 5'-phosphate => Xanthosine. Xanthosine 5'-phosphate + H2O <=> Xanthosine + Orthophosphate (R02719, EC 3.1.3.5). Catalysed by 5'/3'-nucleotidase: surE; 5'-nucleotidase / UDP-sugar diphosphatase: JYE49_14385.
Xanthosine <=> Xanthine. Xanthosine + Orthophosphate <=> Xanthine + alpha-D-Ribose 1-phosphate (R02297, EC 2.4.2.1). Catalysed by purine-nucleoside phosphorylase: deoD.
ATP => dATP. ATP + Formate <=> dATP + CO2 + H2O (R11634, EC 1.1.98.6). Catalysed by ribonucleoside-triphosphate reductase (formate): JYE49_13640.
GTP => dGTP. GTP + Formate <=> dGTP + CO2 + H2O (R11633, EC 1.1.98.6). Catalysed by ribonucleoside-triphosphate reductase (formate): JYE49_13640.
UTP => UMP. UTP + H2O <=> UMP + Diphosphate (R00662, EC 3.6.1.-). Catalysed by nucleoside triphosphate pyrophosphatase: maf.
UTP => dUTP. UTP + Formate <=> dUTP + CO2 + H2O (R11635, EC 1.1.98.6). Catalysed by ribonucleoside-triphosphate reductase (formate): JYE49_13640.
CTP => CMP. CTP + H2O <=> CMP + Diphosphate (R00515, EC 3.6.1.-). Catalysed by nucleoside triphosphate pyrophosphatase: maf.
CTP => dCTP. CTP + Formate <=> dCTP + CO2 + H2O (R11636, EC 1.1.98.6). Catalysed by ribonucleoside-triphosphate reductase (formate): JYE49_13640.
2'-Deoxyinosine 5'-phosphate => Deoxyinosine. 2'-Deoxyinosine 5'-phosphate + H2O <=> Deoxyinosine + Orthophosphate (R12958, EC 3.1.3.5, 3.1.3.89). Catalysed by 5'/3'-nucleotidase: surE; 5'-deoxynucleotidase: yfbR; 5'-nucleotidase / UDP-sugar diphosphatase: JYE49_14385.
Deoxyinosine <=> Hypoxanthine. Deoxyinosine + Orthophosphate <=> Hypoxanthine + 2-Deoxy-D-ribose 1-phosphate (R02748, EC 2.4.2.1). Catalysed by purine-nucleoside phosphorylase: deoD.
dAMP <=> dADP. ATP + dAMP <=> ADP + dADP (R01547, EC 2.7.4.3). Catalysed by adenylate kinase: JYE49_08285.
dAMP => Deoxyadenosine. dAMP + H2O <=> Deoxyadenosine + Orthophosphate (R02088, EC 3.1.3.5, 3.1.3.89). Catalysed by 5'/3'-nucleotidase: surE; 5'-deoxynucleotidase: yfbR; 5'-nucleotidase / UDP-sugar diphosphatase: JYE49_14385.
Deoxyadenosine <=> Adenine. Deoxyadenosine + Orthophosphate <=> Adenine + 2-Deoxy-D-ribose 1-phosphate (R02557, EC 2.4.2.1). Catalysed by purine-nucleoside phosphorylase: deoD.
